# Carbon fixation in photosynthetic organisms - Alcanivorax sp. NBRC 101098
KEGG pathway aln00710
Organism: Alcanivorax sp. NBRC 101098 (Prokaryotes > Bacteria > other Gammaproteobacteria > Alcanivorax)
Projected from a reference pathway through KEGG orthologs, so not all of it need apply to this organism.
Class: Metabolism > Energy metabolism

## CAM (Crassulacean acid metabolism), dark (module M00168, complete in this genome)
1. Phosphoenolpyruvate + CO2 => Oxaloacetate. Orthophosphate + Oxaloacetate <=> H2O + Phosphoenolpyruvate + CO2 (R00345, EC 4.1.1.31). Catalysed by phosphoenolpyruvate carboxylase: AS19_06990.
2. Oxaloacetate => (S)-Malate. (S)-Malate + NAD+ <=> Oxaloacetate + NADH + H+ (R00342, EC 1.1.1.37). Catalysed by malate dehydrogenase: AS19_13200.

## Reductive pentose phosphate cycle (Calvin cycle) (module M00165, partly present)
1. CO2 + D-Ribulose 1,5-bisphosphate => 3-Phospho-D-glycerate. Reaction R00024. No gene is listed for this step.
2. 3-Phospho-D-glycerate => 3-Phospho-D-glyceroyl phosphate. ATP + 3-Phospho-D-glycerate <=> ADP + 3-Phospho-D-glyceroyl phosphate (R01512, EC 2.7.2.3). Catalysed by phosphoglycerate kinase: AS19_26730.
3. 3-Phospho-D-glyceroyl phosphate => D-Glyceraldehyde 3-phosphate. D-Glyceraldehyde 3-phosphate + Orthophosphate + NAD+ <=> 3-Phospho-D-glyceroyl phosphate + NADH + H+ (R01061, EC 1.2.1.12). Catalysed by glyceraldehyde 3-phosphate dehydrogenase (phosphorylating): AS19_10970, AS19_18300, AS19_26740.
4. D-Glyceraldehyde 3-phosphate <=> Glycerone phosphate (R01015, EC 5.3.1.1). Catalysed by triosephosphate isomerase (TIM): AS19_03360.
5. D-Glyceraldehyde 3-phosphate + Glycerone phosphate => D-Fructose 1,6-bisphosphate. D-Fructose 1,6-bisphosphate <=> Glycerone phosphate + D-Glyceraldehyde 3-phosphate (R01068, EC 4.1.2.13). Catalysed by fructose-bisphosphate aldolase, class II: AS19_26720.
6. D-Fructose 1,6-bisphosphate => D-Fructose 6-phosphate. Reaction R00762. No gene is listed for this step.
7. D-Fructose 6-phosphate + D-Glyceraldehyde 3-phosphate <=> D-Erythrose 4-phosphate + D-Xylulose 5-phosphate (R01067, EC 2.2.1.1). Catalysed by transketolase: AS19_26750.
8. D-Erythrose 4-phosphate + Glycerone phosphate => Sedoheptulose 1,7-bisphosphate. Sedoheptulose 1,7-bisphosphate <=> Glycerone phosphate + D-Erythrose 4-phosphate (R01829, EC 4.1.2.13). Catalysed by fructose-bisphosphate aldolase, class II: AS19_26720.
9. From the product of step 7: D-Erythrose 4-phosphate + D-Fructose 6-phosphate => Sedoheptulose 7-phosphate + D-Glyceraldehyde 3-phosphate. Sedoheptulose 7-phosphate + D-Glyceraldehyde 3-phosphate <=> D-Erythrose 4-phosphate + D-Fructose 6-phosphate (R08575, EC 2.2.1.2). Catalysed by transaldolase: AS19_15650.
10. From the product of step 8: Sedoheptulose 1,7-bisphosphate => Sedoheptulose 7-phosphate. Reaction R01845. No gene is listed for this step.
11. Sedoheptulose 7-phosphate + D-Glyceraldehyde 3-phosphate <=> D-Ribose 5-phosphate + D-Xylulose 5-phosphate (R01641, EC 2.2.1.1). Catalysed by transketolase: AS19_26750.
12. D-Ribose 5-phosphate <=> D-Ribulose 5-phosphate (R01056, EC 5.3.1.6). Catalysed by ribose 5-phosphate isomerase A: AS19_26660.
13. From the product of step 11: D-Xylulose 5-phosphate => D-Ribulose 5-phosphate. D-Ribulose 5-phosphate <=> D-Xylulose 5-phosphate (R01529, EC 5.1.3.1). Catalysed by ribulose-phosphate 3-epimerase: AS19_21060.
14. D-Ribulose 5-phosphate => D-Ribulose 1,5-bisphosphate. Reaction R01523. No gene is listed for this step.

## Further reactions
Oxaloacetate => Phosphoenolpyruvate. ATP + Oxaloacetate <=> ADP + Phosphoenolpyruvate + CO2 (R00341, EC 4.1.1.49). Catalysed by phosphoenolpyruvate carboxykinase (ATP): AS19_02840.
(S)-Malate <=> Pyruvate + CO2. (S)-Malate + NADP+ <=> Pyruvate + CO2 + NADPH + H+ (R00216, EC 1.1.1.40). Catalysed by malate dehydrogenase (oxaloacetate-decarboxylating)(NADP+): AS19_22940.

## Modules complete in this genome
CAM (Crassulacean acid metabolism), dark (M00168)
